One subsystem of Model Exported from COBRA Toolbox (emilpaulitz/PCM), a genome-scale metabolic model of Arabidopsis thaliana: 3 reactions and 3 genes.

reaction | equation | compartment | EC | gene rule | PMID
L-arogenate:NADP+ oxidoreductase | NADP+ + Arogenate -> NADPH + CO2, carbon dioxide + L-Tyrosine | chloroplast | 1.3.1.78 | LOC108955710 | -
Chorismate pyruvatemutase | Chorismate <-> Prephenate | chloroplast | 5.4.99.5 | LOC104419402 | -
L-arogenate:2-oxoglutarate aminotransferase | Oxaloacetate + Arogenate <-> Aspartate + Prephenate | chloroplast | 2.6.1.57, 2.6.1.78 | AAT | -

Subsystem: MetaCyc:L-tyrosine biosynthesis II